Subdoligranulum_variabile_DSM_15176_kbase_refined (hzauzqy/Exogenous-Nutrients): Folate metabolism
Organism: Subdoligranulum variabile DSM 15176
11 reactions and 8 genes.

reaction | equation | compartment | EC | gene rule | PMID
dihydrofolate synthase | ATP + Dihydropteroate + L-glutamate → ADP + 7,8-Dihydrofolate + H+ + phosphate | cytosol | 6.3.2.12, 6.3.2.17 | Subdoligranulum_variabile_DSM_15176.fna_assembly.RAST.CDS.1593 and Subdoligranulum_variabile_DSM_15176.fna_assembly.RAST.CDS.1593 | -
tetrahydrofolate NAD oxidoreductase | 2 NAD+ + 5,6,7,8-Tetrahydrofolate ⇌ Folate + H+ + 2 NADH | cytosol | - | - | -
aminomethyltransferase | 5-formyltetrahydrofolate(2-) + H+ ⇌ H2O + 5,10-Methenyltetrahydrofolate | cytosol | - | Subdoligranulum_variabile_DSM_15176.fna_assembly.RAST.CDS.948 | -
Methenyltetrahydrofolate Cyclohydrolase | H2O + 5,10-Methenyltetrahydrofolate ⇌ 10-Formyltetrahydrofolate + H+ | cytosol | 1.5.1.15, 3.5.4.9 | Subdoligranulum_variabile_DSM_15176.fna_assembly.RAST.CDS.2440 | -
Folylpolyglutamate Synthetase (10Fthf) | 10-Formyltetrahydrofolate + ATP + 4 L-glutamate → 10-formyltetrahydrofolate-[Glu](5) + ADP + 3 H2O + H+ + phosphate | cytosol | - | Subdoligranulum_variabile_DSM_15176.fna_assembly.RAST.CDS.1593 and Subdoligranulum_variabile_DSM_15176.fna_assembly.RAST.CDS.1593 | -
Methylenetetrahydrofolate Dehydrogenase (NADP) | 5,10-Methylenetetrahydrofolate + NADP+ ⇌ 5,10-Methenyltetrahydrofolate + NADPH | cytosol | 1.5.1.5 | Subdoligranulum_variabile_DSM_15176.fna_assembly.RAST.CDS.2440 | -
rxn03005 | N2-Formyl-N1-(5-phospho-D-ribosyl)glycinamide + 2 H+ + 5,6,7,8-Tetrahydrofolate ⇌ N1-(5-Phospho-D-ribosyl)glycinamide + H2O + 5,10-Methenyltetrahydrofolate | cytosol | - | Subdoligranulum_variabile_DSM_15176.fna_assembly.RAST.CDS.2352 | -
5-Formethyltetrahydrofolate Cyclo-Ligase | 5-formyltetrahydrofolate(2-) + ATP → ADP + 5,10-Methenyltetrahydrofolate + phosphate | cytosol | 6.3.3.2 | Subdoligranulum_variabile_DSM_15176.fna_assembly.RAST.CDS.1226 | -
Formate-Tetrahydrofolate Ligase | ATP + Formate + 5,6,7,8-Tetrahydrofolate → 10-Formyltetrahydrofolate + ADP + phosphate | cytosol | - | Subdoligranulum_variabile_DSM_15176.fna_assembly.RAST.CDS.2346 | -
methylenetetrahydrofolate reductase NADPH2 | 5-Methyltetrahydrofolate + NADP+ ⇌ 2 H+ + 5,10-Methylenetetrahydrofolate + NADPH | cytosol | - | Subdoligranulum_variabile_DSM_15176.fna_assembly.RAST.CDS.2266 | -
2-Amino-4-Hydroxy-6- (Erythro-1, 2, 3-Trihydroxypropyl) Dihydropteridine Triphosphate 7, 8-8, 9-Dihydrolase | 7,8-dihydroneopterin 3-triphosphate(4-) + H2O → 2,5-Diamino-6-(5-triphosphoryl-3,4-trihydroxy-2-oxopentyl)- amino-4-oxopyrimidine | cytosol | 3.5.4.16 | Subdoligranulum_variabile_DSM_15176.fna_assembly.RAST.CDS.2666 | -